One subsystem of Lactobacillus sp. UMNPBX6 (Tjmoutinho/Lactobacillus), a genome-scale metabolic model of Lactobacillus sp. UMNPBX6: 3 reactions and 3 genes.
The model file names no subsystems; reactions are grouped by the subsystem or pathway that their identifiers have in BiGG, VMH, KEGG or MetaCyc, so a group may be only a fragment of its pathway.

1. 4-hydroxy-5-phenyltetrahydro-1,3-oxazin-2-one:NAD+ oxidoreductase, EC 1.1.1.1
   NAD + 4-Hydroxy-5-phenyltetrahydro-1,3-oxazin-2-one ⇌ NADH + H+ + 5-Phenyl-1,3-oxazinane-2,4-dione  (cytosol)
   Genes: 2042041_._3_._peg_._1182 or 2042041_._3_._peg_._1183 or 2042041_._3_._peg_._1450

2. alcophosphamide:NAD+ oxidoreductase, EC 1.1.1.1
   NADH + H+ + Aldophosphamide ⇌ NAD + Alcophosphamide  (cytosol)
   Genes: 2042041_._3_._peg_._1182 or 2042041_._3_._peg_._1183 or 2042041_._3_._peg_._1450

3. 2-phenyl-1,3-propanediol monocarbamate:NAD+ oxidoreductase, EC 1.1.1.1
   NAD + 2-Phenyl-1,3-propanediol monocarbamate ⇌ NADH + H+ + 3-Carbamoyl-2-phenylpropionaldehyde  (cytosol)
   Genes: 2042041_._3_._peg_._1182 or 2042041_._3_._peg_._1183 or 2042041_._3_._peg_._1450

Subsystem: Drug metabolism - cytochrome P450